Ca. Dehalobacter alkaniphilus DAD (LMSE/Dehalobacter_modelling), a genome-scale metabolic model of an organism or community that the file does not name: subsystems with one or two reactions
The model file names no subsystems; reactions are grouped by the subsystem or pathway that their identifiers have in BiGG, VMH, KEGG or MetaCyc, so a group may be only a fragment of its pathway.

Fructose and mannose metabolism
- D-fructose-1-phosphate ⇌ Glycerone-phosphate + D-Glyceraldehyde in the cytosol. D-Fructose 1-phosphate D-glyceraldehyde-3-phosphate-lyase (EC 4.1.2.13), no gene assigned.

Glycerolipid metabolism
- D-Glyceraldehyde + H2O + NAD → Glycerate + 2 H+ + NADH in the cytosol. D-GlyceraldehydeNAD+ oxidoreductase (EC 1.2.1.3), no gene assigned.
- Glycerol-3-phosphate + Palmitoyl-CoA → 1-hexadecanoyl-sn-glycerol 3-phosphate + CoA in the cytosol. palmitoyl-glycerol-3-phosphate O-acyltransferase (EC 2.3.1.15), no gene assigned.

TCA cycle
- ATP + Bicarbonate + Pyruvate → ADP + H+ + Oxaloacetate + Phosphate in the cytosol. Pyruvate:carbon-dioxide ligase (ADP-forming) (EC 6.4.1.1), no gene assigned.
- Dihydrolipoamide + NAD ⇌ H+ + Lipoamide + NADH in the cytosol. DihydrolipoamideNAD+ oxidoreductase (EC 1.8.1, 1.8.1.4), no gene assigned.

Methylglyoxal Metabolism
- H2O + (R)-S-Lactoylglutathione → GSH + H+ + D-Lactate in the cytosol. S-(2-Hydroxyacyl)glutathione hydrolase (EC 3.1.2.6), no gene assigned.

Alternate Carbon
- trans-Aconitate + S-Adenosyl-L-methionine ⇌ (E)-3-(Methoxycarbonyl)pent-2-enedioate + S-Adenosyl-homocysteine in the cytosol. S-adenosyl-L-methionine(E)-prop-1-ene-1,2,3-tricarboxylate (EC 2.1.1.144), no gene assigned.

Wood Ljungadhl Pathway
- 5-Methyltetrahydrofolate + Co-E-Clth ⇌ Methylated-corrinoid-Fe-S-Proteins + Tetrahydrofolate in the cytosol. 5-Methyltetrahydrofolate:Co-E-Clth-methyltransferase, no gene assigned.
- CO2 + CoA + 2 Reducedferredoxin + Methylated-corrinoid-Fe-S-Proteins + H+ ⇌ Acetyl-CoA + Co-E-Clth + H2O + 2 Oxidizedferredoxin in the cytosol. CODH/Acetyl-CoA synthase (Wood-Ljundahl), no gene assigned.

Methane metabolism
- Formate + NAD → CO2 + NADH in the cytosol. FormateNAD+ oxidoreductase (EC 1.2.1.2), no gene assigned.

Oxidoreduction of electron transfer metabolites
- Formate + NADP → CO2 + NADPH in the cytosol. formate:NADP+ oxidoreductase, no gene assigned.
- 2 Reducedferredoxin + H+ + NAD → 2 Oxidizedferredoxin + NADH in the cytosol. Ferredoxin:NAD oxidoreductase, no gene assigned.

Pyruvate metabolism;Glyoxylate metabolism
- 2 Reducedferredoxin + 2 H+ → 2 Oxidizedferredoxin + H2 in the cytosol. hydrogen:ferredoxin oxidoreductase (cytoplasmic) (EC 1.12.7.2, 1.12.99.-), no gene assigned.

Hydrogen production
- H2 + NADP → H+ + NADPH in the cytosol. hydrogen:NADP+ oxidoreductase (EC 1.12.1.3, 1.12.1.5), no gene assigned. Closed in the default model.

Photosynthesis
- 2 Reducedferredoxin + H+ + NADP → 2 Oxidizedferredoxin + NADPH in the cytosol. FNOR2 (EC 1.18.1.2), no gene assigned.

Nitrogen metabolism
- 16 ATP + 8 Reducedferredoxin + 16 H2O + N2 ⇌ 16 ADP + 8 Oxidizedferredoxin + H2 + 6 H+ + 2 NH3 + 16 Phosphate in the cytosol. Nitrogenase (ATP-hydrolysing), no gene assigned.

Nucleotides and nucleic acids
- TTP + NAD → dTDP + H+ + NADP in the cytosol. NAD kinase (dTTP) (EC 2.7.1.23), no gene assigned.

Lipopolysaccharide Biosynthesis / Recycling
- Sedoheptulose7-phosphate ⇌ D-Glycero-D-manno-heptose7-phosphate in the cytosol. D-glycero-beta-D-manno-heptose-7-phosphate aldose-ketose-isomerase (EC 5.3.1.28), no gene assigned.
- D-Glycero-D-manno-heptose1-7-bisphosphate + H2O → D-Glycero-D-manno-heptose1-phosphate + Phosphate in the cytosol. D-glycero-beta-D-manno-heptose 1,7-bisphosphate 7-phosphohydrolase, no gene assigned.

Glyoxylate and dicarboxylate metabolism
- Glyoxalate + H2O + NAD ⇌ 2 H+ + NADH + Oxalate in the cytosol. aldehyde dehydrogenase (glyoxylate, NAD), no gene assigned.

Urea cycle and metabolism of amino groups
- 4-Aminobutanal + H2O + NADP → GABA + 2 H+ + NADPH in the cytosol. 4-AminobutyraldehydeNAD+ oxidoreductase (EC 1.2.1, 1.2.1.3), no gene assigned.

Valine, leucine and isoleucine degradation
- 4MOP + CoA + NAD → CO2 + Isovaleryl-CoA + NADH in the cytosol. 4-methyl-2-oxopentanoate:NAD+ oxidoreductase (CoA-mehtylpropanoylating) (EC 1.2.1, 1.2.1.25), no gene assigned.
- 3MOP + CoA + NAD → 2-Methylbutyryl-CoA + CO2 + NADH in the cytosol. (S)-3-methyl-2-oxopentanoate:NAD+ 2-oxidoreductase (CoA-methylbutanoylating) (EC 1.2.1, 1.2.1.25), no gene assigned.

Propanoate metabolism
- Acetoacetate + ATP + CoA → Acetoacetyl-CoA + AMP + PPi in the cytosol. AcetoacetateCoA ligase (AMP-forming) (EC 6.2.1.16), no gene assigned.

Nicotinate and nicotinamide metabolism
- L-Aspartate + NADP → 2 H+ + Iminoaspartate + NADPH in the cytosol. L-aspartate:NADP+ oxidoreductase (deaminating) (EC 1.4.1.21), no gene assigned.

Amino acid metabolism: Valine, Leucine and Isoleucine biosynthesis
- 2,3-Dihydroxy-3-methylvalerate + NADP ⇌ (R)-3-Hydroxy-3-methyl-2-oxopentanoate + H+ + NADPH in the cytosol. (R)-2,3-Dihydroxy-3-methylpentanoateNADP+ oxidoreductase, no gene assigned.
- ALCTT + TPP → 2-Hydroxyethyl-ThPP + Pyruvate in the cytosol. 2-Acetolactate pyruvate-lyase (carboxylating), no gene assigned.

Cofactor and Prosthetic Group Metabolism
- ATP + GTP ⇌ AMP + Guanosine 5'-triphosphate,3'-diphosphate in the cytosol. ATPGTP 3'-pyrophosphotransferase (EC 2.7.6.5), no gene assigned.
- H2O + 4-(Phosphonooxy)-threonine → 4-Hydroxy-L-threonine + Phosphate in the cytosol. O-Phospho-4-hydroxy-L-threonine phospho-lyase (adding water), no gene assigned.

IMP Biosynthesis
- 5'-Phosphoribosyl-4-carboxy-5-aminoimidazole + H+ → AIR + CO2 in the cytosol. 1-(5-Phospho-D-ribosyl)-5-amino-4-imidazolecarboxylate carboxy-lyase (EC 4.1.1.21), no gene assigned.

Purine metabolism
- ATP + IDP → ADP + ITP in the cytosol. ATPnucleoside-diphosphate phosphatransferase (EC 2.7.4.6), no gene assigned.

Thiamine metabolism
- ATP + Thiamin ⇌ AMP + TPP + H+ in the cytosol. ATPthiamin pyrophosphotransferase (EC 2.7.6.2), no gene assigned.

Riboflavin metabolism
- 2,5-Diamino-6-(5'-phosphoribosylamino)-4-pyrimidineone + H2O + H+ → 5-Amino-6--5-phosphoribosylaminouracil + NH3 in the cytosol. 2,5-Diamino-6-hydroxy-4-(5-phosphoribosylamino)-pyrimidine (EC 3.5.4.26), no gene assigned.

Vitamins & Cofactor Biosynthesis
- ACP + H2O ⇌ apo-ACP + H+ + Phosphopantetheine in the cytosol. [Acyl-carrier-protein] 4'-pantetheine-phosphohydrolase (EC 3.1.4.14), no gene assigned.
- Adenosylcobyric acid + 1-Aminopropan-2-ol → Adenosyl cobinamide + H2O in the cytosol. adenosylcobinamide amidohydrolase (EC 3.5.1.90), no gene assigned. Closed in the default model.

CoA Biosynthesis
- 4-phosphopantothenate + ATP + L-Cysteine → (R)-4'-Phosphopantothenoyl-L-cysteine + AMP + H+ + PPi in the cytosol. (R)-4'-PhosphopantothenateL-cysteine ligase (EC 6.3.2, 6.3.2.5), no gene assigned.

Biotin metabolism
- Biotinyl-5-AMP + PPi → ATP + BIOT + H+ in the cytosol. BiotinCoA ligase (AMP-forming) (EC 6.2.1.11, 6.3.4.10, 6.3.4.11), no gene assigned.

Folate biosynthesis
- 6-hydroxymethyl dihydropterin + ATP ⇌ 2-Amino-4-hydroxy-6-hydroxymethyl-7-8-dihydropteridinediphosphate + AMP in the cytosol. ATP2-amino-4-hydroxy-6-hydroxymethyl-7,8-dihydropteridine, no gene assigned.
- ABEE + 6-hydroxymethyl dihydropterin → Dihydropteroate + H2O in the cytosol. 2-Amino-4-hydroxy-6-hydroxymethyl-7,8-dihydropteridine4-, no gene assigned.

Cofactor biosynthesis: Folate biosynthesis
- 5-10-Methylenetetrahydrofolate + NADPH + 2 H+ → 5-Methyltetrahydrofolate + NADP in the cytosol. 5-methyltetrahydrofolateNADP+ oxidoreductase (EC 1.5.1.20), no gene assigned.

One carbon pool by folate
- Dihydrofolate + NADP ⇌ Folate + H+ + NADPH in the cytosol. DihydrofolateNADP+ oxidoreductase (EC 1.5.1.3), no gene assigned.
- N-Formyl-GAR + 2 H+ + Tetrahydrofolate → GAR + H2O + 5-10-Methenyltetrahydrofolate in the cytosol. R04326, no gene assigned. Closed in the default model.

Phylloquinone biosynthesis
- S-Adenosyl-L-methionine + Demethylphylloquinone → S-Adenosyl-homocysteine + H+ + Vitamin K1 in the cytosol. R06859 (EC 2.1.1.163), no gene assigned.

Alternate Carbon and Nitrogen source, Dipeptide Metabolism
- Gly-Phe + H2O ⇌ Glycine + L-Phenylalanine in the cytosol. Gly-Phe aminopeptidase (EC 3.4.11.2, 3.4.13), no gene assigned.

N-Glycan biosynthesis
- Farnesyldiphosphate + Isopentenyldiphosphate → PPi + trans,trans,cis-Geranylgeranyl diphosphate in the cytosol. Farnesyl diphosphateIsopentenyl diphosphate farnesyl transferase (EC 2.5.1.-), no gene assigned.

Cholesterol metabolism
- Farnesyldiphosphate + Isopentenyldiphosphate → Geranylgeranyl diphosphate + PPi in the cytosol. trans,trans-Farnesyl-diphosphateisopentenyl-diphosphate (EC 2.5.1.29), no gene assigned.

Ubiquinone and other terpenoid-quinone biosynthesis
- all-trans-Heptaprenyl diphosphate + Isopentenyldiphosphate → Farnesylfarnesylgeraniol + PPi in the cytosol. R05611, no gene assigned.
- H+ + Succinylbenzoyl-CoA → 1,4-Dihydroxy-2-naphthoyl-CoA + H2O in the cytosol. 4-(2-carboxyphenyl)-4-oxobutanoyl-CoA dehydratase (cyclizing) (EC 4.1.3.36), no gene assigned.

Teichoic acid biosynthesis
- all-trans-Hexaprenyl diphosphate + Isopentenyldiphosphate → all-trans-Heptaprenyl diphosphate + PPi in the cytosol. trans-hexaprenyltranstransferase (EC 2.5.1.-), no gene assigned.
- CTP + Glycerol-3-phosphate + H+ → CDPglycerol + PPi in the cytosol. CTP:sn-glycerol-3-phosphate cytidylyltransferase (EC 2.7.7.39), no gene assigned.

Terpenoid Biosynthesis
- 2-C-methyl-D-erythritol2-4-cyclodiphosphate + 2 Reducedferredoxin + H+ → 2 Oxidizedferredoxin + 1-Hydroxy-2-methyl-2-butenyl 4-diphosphate + H2O in the cytosol. (E)-4-hydroxy-3-methylbut-2-en-1-yl-diphosphate:oxidized ferredoxin oxidoreductase (hydrating), no gene assigned.

Cofactor biosynthesis: Vitamin B12
- S-Adenosyl-L-methionine + Precorrin 3B ⇌ S-Adenosyl-homocysteine + 2 H+ + Precorrin 4 in the cytosol. S-Adenosyl-L-methionineprecorrin-3B C17-methyltransferase, no gene assigned.
- H+ + Precorrin 8 ⇌ Hydrogenobyrinate in the cytosol. Precorrin 8X 11,12-methylmutase (EC 5.4.99.61), no gene assigned.

Fatty acid synthesis
- 2-Methylbutyryl-CoA + 17 H+ + 6 Malonyl-CoA + 12 NADPH → 6 CO2 + 7 CoA + Fatty acid (Anteiso-C17:0) + 5 H2O + 12 NADP in the cytosol. b-ketoacyl synthetase (Anteiso-C17:0) (EC 2.3.1.41), no gene assigned.
- 17 H+ + Isovaleryl-CoA + 6 Malonyl-CoA + 12 NADPH → 6 CO2 + 7 CoA + Fatty acid (Iso-C17:0) + 5 H2O + 12 NADP in the cytosol. b-ketoacyl synthetase (Iso-C17:0) (EC 2.3.1.41), no gene assigned.

Fatty Acid Degradation
- ATP + CoA + Myristic acid → AMP + PPi + Myristoyl-CoA in the cytosol. fatty-acid--CoA ligase (tetradecanoate), no gene assigned. Closed in the default model.

superpathway of phospholipid biosynthesis I (bacteria)
- Glycerol-3-phosphate + strcoa → 1-octadecanoyl-sn-glycerol 3-phosphate + CoA in the cytosol. stearoyl-glycerol-3-phosphate O-acyltransferase (EC 2.3.1.15), no gene assigned.

Cell wall biosynthesis
- Prenol-45n teichoic acid + 45 UDP-glucose ⇌ Prenol-45n teichoic acid-glucose substituted + 45 UDP in the cytosol. Poly(glycerol-phosphate) alpha-glucosyltransferase (EC 2.4.1.52), no gene assigned.
- 30 H2O + 30 UDP-N-acetyl-D-galactosamine + 30 UDP-glucose → Minor teichoic acid (acetylgalactosamine glucose phosphate, n=30) + 30 UDP + 30 UMP + 60 H+ in the cytosol. Minor teichoic acid synthesis (n=30), no gene assigned.

Peptidoglycan biosynthesis
- ATP + NH3 + Undecaprenyl-diphospho-N-acetylmuramoyl--N-acetylglucosamine-L-ala-D-glu-meso-2-6-diaminopimeloyl-D-ala-D-ala → ADP + H+ + Phosphate + Undecaprenyl-diphospho-N-acetylmuramoyl-(N-acetylglucosamine)-L-alanyl-D-glutaminyl-meso-2,6-diaminopimeloyl-D-alanyl-D-alanine in the cytosol. Undecaprenyl-diphospho-N-acetylmuramoyl-(N-acetylglucosamine)- (EC 6.3.1.2), no gene assigned.

Cell Wall/Membrane/Envelope Metabolism
- H2O + Inositol 1-phosphate → L-Inositol + Phosphate in the cytosol. myo-Inositol 1-phosphate phosphahydrolase, no gene assigned.

Carbohydrate Metabolism
- H2O + Inositol 3-phosphate → L-Inositol + Phosphate in the cytosol. 1D-myo-Inositol 3-phosphate phosphahydrolase, no gene assigned.
- H2O + Inositol 4-phosphate → L-Inositol + Phosphate in the cytosol. myo-Inositol 4-phosphate phosphahydrolase, no gene assigned.

DGLU transport
- D-Glutamate [extracellular space] + H+ [extracellular space] ⇌ D-Glutamate [cytosol] + H+ [cytosol]. D-glutamate transport in via proton symport, no gene assigned.

Inorganic Ion Transport and Metabolism
- NH3 [periplasm] ⇌ NH3 [cytosol]. Ammonia transport via diffusion (p to c), no gene assigned.
- ATP [cytosol] + H2O [cytosol] + Hg2+ [cytosol] → ADP [cytosol] + H+ [cytosol] + Hg2+ [extracellular space] + Phosphate [cytosol]. Mercury (Hg+2) ABC transporter, no gene assigned.

Channel-type facilitator
- H+ [extracellular space] + K+ [cytosol] ⇌ H+ [cytosol] + K+ [extracellular space]. potassium transport out via proton antiport, no gene assigned.

Selenoamino acid metabolism
- ATP + H2O + Selenide ⇌ AMP + Phosphate + Selenophosphate in the cytosol. ATPselenide, water phosphotransferase (EC 2.7.9.3), no gene assigned.

Ubiquinone Biosynthesis
- 2-Octaprenyl-6-methoxy-1,4-benzoquinone + S-Adenosyl-L-methionine → 2-Octaprenyl-3-methyl-6-methoxy-1,4-benzoquinone + S-Adenosyl-homocysteine + H+ in the cytosol. URFGTT (EC 2.1.1.163, 2.1.1.201), no gene assigned.

Amino acid metabolism: Proline and Arginine metabolism
- Agmatine + H2O → N-Carbamoylputrescine + NH3 in the cytosol. Agmatine iminohydrolase, no gene assigned.
- N-Carbamoylputrescine + H2O + 2 H+ → CO2 + NH3 + Putrescine in the cytosol. N-Carbamoylputrescine amidohydrolase, no gene assigned.

Aminosugars metabolism
- UDP-N-acetylglucosamine ⇌ UDP-N-acetyl-D-galactosamine in the cytosol. UDP-N-acetyl-D-glucosamine 4-epimerase (EC 5.1.3.2, 5.1.3.7), no gene assigned.

Aminosugar metabolism
- H2O + UDP-N-acetylglucosamine → N-Acetyl-D-mannosamine + H+ + UDP in the cytosol. UDP-N-acetyl-D-glucosamine 2-epimerase (EC 3.2.1.183, 5.1.3.14, 5.1.3.7), no gene assigned.

poly(ribitol phosphate) wall teichoic acid biosynthesis I (B. subtilis)
- UDP-N-acetyl-D-mannosamine + Undecaprenyl diphospho N-acetyl-glucosamine ⇌ N-Acetyl-beta-D-mannosaminyl-1,4-N-acetyl-D- glucosaminyldiphosphoundecaprenol + UDP in the cytosol. UDP-N-acetyl-D-mannosamine:N-acetyl-beta-D- (EC 2.4.1.187), no gene assigned.

Butanoate metabolism
- Bicarbonate + H+ ⇌ CO2 + H2O in the cytosol. Carbonic acid hydro-lyase (EC 4.2.1.1), no gene assigned.

Sulfur metabolism
- Aminoacetaldehyde + H2O + NAD → Glycine + 2 H+ + NADH in the cytosol. aldehyde dehydrogenase (aminoacetaldehyde, NAD), no gene assigned.